One subsystem of bsubtilis (hollowjellyfish0405/GEM-Analysis-gapseq-AlphaGEM-Zebrafish), a genome-scale metabolic model of an organism or community that the file does not name: 11 reactions and 21 genes.

1. L-Leucine:2-oxoglutarate aminotransferase, EC 2.6.1.42
   2-Oxoglutarate + L-Leucine <=> L-Glutamate + 4MOP  (cytosol)
   Genes: sp_O31461_O31461 or sp_P39576_P39576

2. L-Valine:2-oxoglutarate aminotransferase, EC 2.6.1.42
   2-Oxoglutarate + L-Valine <=> L-Glutamate + 3-Methyl-2-oxobutanoate  (cytosol)
   Genes: sp_O31461_O31461 or sp_P39576_P39576

3. L-Isoleucine:2-oxoglutarate aminotransferase, EC 2.6.1.42
   2-Oxoglutarate + L-Isoleucine <=> L-Glutamate + 3MOP  (cytosol)
   Genes: sp_O31461_O31461 or sp_P39576_P39576

4. (S)-3-methyl-2-oxopentanoate:NAD+ 2-oxidoreductase (CoA-methylbutanoylating), EC 1.2.1.25
   NAD + CoA + 3MOP => CO2 + NADH + 2-Methylbutyryl-CoA  (cytosol)
   Genes: (sp_O34324_O34324 or sp_P21880_P21880 or sp_P54533_P54533) and (sp_O34591_O34591 or sp_P21882_P21882 or sp_P37941_P37941) and (sp_P21881_P21881 or sp_P37940_P37940)

5. 3-methyl-2-oxobutanoate:NAD+ oxidoreductase (CoA-mehtylpropanoylating), EC 1.2.1.25
   NAD + CoA + 3-Methyl-2-oxobutanoate => CO2 + NADH + Isobutyryl-CoA  (cytosol)
   Genes: (sp_O34324_O34324 or sp_P21880_P21880 or sp_P54533_P54533) and (sp_O34591_O34591 or sp_P21882_P21882 or sp_P37941_P37941) and (sp_P21881_P21881 or sp_P37940_P37940)

6. 4-methyl-2-oxopentanoate:NAD+ oxidoreductase (CoA-mehtylpropanoylating), EC 1.2.1.25
   NAD + CoA + 4MOP => CO2 + NADH + Isovaleryl-CoA  (cytosol)
   Genes: (sp_O34324_O34324 or sp_P21880_P21880 or sp_P54533_P54533) and (sp_O34591_O34591 or sp_P21882_P21882 or sp_P37941_P37941) and (sp_P21881_P21881 or sp_P37940_P37940)

7. 3-Methylbutanoyl-CoA:(acceptor) 2,3-oxidoreductase, EC 1.3.8.4
   H+ + FAD + Isovaleryl-CoA => FADH2 + Dimethylacryloyl-CoA  (cytosol)
   Genes: sp_O32176_O32176 and (sp_O34421_O34421 or sp_P45857_P45857 or sp_P45867_P45867)

8. 3-Methylcrotonoyl-CoA:carbon-dioxide ligase (ADP-forming), EC 6.4.1.4
   ATP + H2CO3 + Dimethylacryloyl-CoA => Phosphate + H+ + ADP + 3-Methylglutaconyl-CoA  (cytosol)
   Genes: sp_O31825_O31825 and (sp_O34544_O34544 or sp_P49787_P49787 or sp_Q9KWU4_Q9KWU4) and sp_P54541_P54541

9. (S)-3-Hydroxy-3-methylglutaryl-CoA hydro-lyase (trans-3-methylglutaconyl-CoA-forming), EC 4.2.1.18
   HMG-CoA <=> H2O + 3-Methylglutaconyl-CoA  (cytosol)
   Genes: sp_O34893_O34893

10. (S)-3-hydroxy-3-methylglutaryl-CoA acetoacetate-lyase (acetyl-CoA-forming), EC 4.1.3.4
   HMG-CoA => Acetyl-CoA + Acetoacetate  (cytosol)
   Genes: sp_O34873_O34873

11. 3-hydroxy-3-(4-methylpent-3-en-1-yl)glutaryl-CoA acetate-lyase (7-methyl-3-oxooct-6-enoyl-CoA-forming), EC 4.1.3.4
   3-Hydroxy-3-(4-methylpent-3-en-1-yl)glutaryl-CoA <=> Acetate + 7-Methyl-3-oxo-6-octenoyl-CoA  (cytosol)
   Genes: sp_O34873_O34873

Genes: sp_O31461_O31461, sp_P39576_P39576, sp_O34324_O34324, sp_P21880_P21880, sp_P54533_P54533, sp_O34591_O34591, sp_P21882_P21882, sp_P37941_P37941, sp_P21881_P21881, sp_P37940_P37940, sp_O34873_O34873, sp_O34893_O34893, sp_O32176_O32176, sp_O34421_O34421, sp_P45857_P45857, sp_P45867_P45867, sp_O31825_O31825, sp_O34544_O34544, sp_P49787_P49787, sp_Q9KWU4_Q9KWU4, sp_P54541_P54541

Subsystem: L-leucine degradation I